palmitoleate biosynthesis I (from (5Z)-dodec-5-enoate) in an organism or community that the file does not name
Subsystem of Generated from BioCyc Pathway/Genome Database (eriwitt/SBMLComp), a genome-scale metabolic model of an organism or community that the file does not name. It holds 9 reactions and 7 genes.
The model file names no subsystems; reactions are grouped by the subsystem or pathway that their identifiers have in BiGG, VMH, KEGG or MetaCyc, so a group may be only a fragment of its pathway.

1. RXN-10654, EC 2.3.1.41, 2.3.1.179
   a (5Z)-dodec-5-enoyl-[acp] + a malonyl-[acp] + H+ → a 3-oxo-cis-Delta7-tetradecenoyl-[acp] + a holo-[acyl-carrier protein] + CO2  (CCO-CYTOSOL)
   Genes: (Sfum_3714) or (Sfum_2631) or (Sfum_0113) or (Sfum_0933) or (Sfum_1375)

2. RXN-10655, EC 1.1.1.100
   a 3-oxo-cis-Delta7-tetradecenoyl-[acp] + NADPH + H+ → a (3R)-3-hydroxy cis Delta7-tetradecenoyl-[acp] + NADP+  (CCO-CYTOSOL)
   Genes: Sfum_1374

3. RXN-10656, EC 4.2.1.59
   a (3R)-3-hydroxy cis Delta7-tetradecenoyl-[acp] → a trans-Delta3-cis-Delta7-tetradecenoyl-[acp] + H2O  (CCO-CYTOSOL)
   Genes: Sfum_3748

4. RXN-10657, EC 1.3.1.9
   a trans-Delta3-cis-Delta7-tetradecenoyl-[acp] + NADH + H+ → a cis-Delta7-tetradecenoyl-[acp] + NAD+  (CCO-CYTOSOL)

5. RXN-10658, EC 2.3.1.41, 2.3.1.179
   a cis-Delta7-tetradecenoyl-[acp] + a malonyl-[acp] + H+ → a 3-oxo-cis-Delta9-hexadecenoyl-[acp] + a holo-[acyl-carrier protein] + CO2  (CCO-CYTOSOL)
   Genes: (Sfum_3714) or (Sfum_2631) or (Sfum_0113) or (Sfum_0933) or (Sfum_1375)

6. RXN-10659, EC 1.1.1.100
   a 3-oxo-cis-Delta9-hexadecenoyl-[acp] + NADPH + H+ → a (3R)-3-hydroxy cis Delta9-hexadecenoyl-[acp] + NADP+  (CCO-CYTOSOL)
   Genes: Sfum_1374

7. RXN-10660, EC 4.2.1.59
   a (3R)-3-hydroxy cis Delta9-hexadecenoyl-[acp] → a trans-Delta3-cis-Delta9-hexadecenoyl-[acp] + H2O  (CCO-CYTOSOL)
   Genes: Sfum_3748

8. RXN-10661, EC 1.3.1.9
   a trans-Delta3-cis-Delta9-hexadecenoyl-[acp] + NADH + H+ → a palmitoleoyl-[acp] + NAD+  (CCO-CYTOSOL)

9. RXN-9550, EC 3.1.2.14
   a palmitoleoyl-[acp] + H2O → palmitoleate + a holo-[acyl-carrier protein] + H+  (CCO-CYTOSOL)

Genes: Sfum_3714, Sfum_2631, Sfum_0113, Sfum_0933, Sfum_1375, Sfum_1374, Sfum_3748